AGORA2 Streptococcus agalactiae MRI Z1 214: Beta-alanine metabolism
Organism: Streptococcus agalactiae MRI Z1 214
5 reactions and 10 genes.

1. Aminobutyraldehyde Dehydrogenase (ABUTD), EC 1.2.1.-, 1.2.1.19, 1.2.1.3
   4-Aminobutanal + H2O + NAD+ -> 4-Aminobutanoate + 2 H+ + NADH  (cytosol)
   Genes: SAG0162_RS21155 or WP_000542446.1
   Rhea 19108; KEGG R02549; MetaNetX MNXR95191

2. beta-Alanyl-CoA cmmonia-lyase (BACOAAL)
   beta-Alanyl-CoA <-> H+ + Ammonium + acryloyl-CoA(4-)  (cytosol)
   Genes: WP_000164579.1 or SAG0162_RS16290

3. beta-Alanyl-N(pai)-methyl-L-histidine hydrolase (BAMHH)
   Anserine + H2O <-> 3-Methylhistidine + beta-alanine  (cytosol)
   Genes: SAG0162_RS22640

4. N-(D-1-carboxyethyl)-beta-alanine:NAD+ oxidoreductase(beta-alanine-forming) (CEBALAOR)
   beta-Alanopine + H2O + NAD+ <-> beta-alanine + H+ + NADH + Pyruvate  (cytosol)
   Genes: QOR44_RS06445 or SAG0162_RS14020 or WP_000358403.1

5. N-Acetyl-beta-alanine amidohydrolase (NABALAAH)
   H2O + N-Acetyl-beta-alanine <-> Acetate + beta-alanine  (cytosol)
   Genes: SAG0162_RS13110 or nagA